One subsystem of Path2Models BMID000000140773, a genome-scale metabolic model of Rickettsia rhipicephali (strain 3-7-female6-CWPP): 8 reactions and 3 genes.
The model assigns no subsystems; reactions are grouped by the KEGG pathway of their KEGG reaction, so a group may be only a fragment of its pathway. Arrows are two-way because the pipeline did not curate directions.

1. L-Glutamate:ammonia ligase (ADP-forming), EC 6.3.1.2
   H(+) + L-glutamine zwitterion + ADP + phosphate <-> NH4(+) + ATP + L-glutamate  (intracellular)
   Genes: MCC_04315

2. L-Aspartate:2-oxoglutarate aminotransferase, EC 2.6.1.1
   oxaloacetate + L-glutamate <-> 2-oxoglutarate + L-aspartate(1-)  (intracellular)
   Genes: MCC_01210

3. L-glutamate:NAD+ oxidoreductase (deaminating), EC 1.4.1.2, 1.4.1.3, 1.4.1.4
   H2O + NAD(+) + L-glutamate <-> H(+) + NADH(2-) + NH4(+) + 2-oxoglutarate  (intracellular)
   Genes: MCC_07270 or MCC_01210

4. L-glutamate:NAD+ oxidoreductase (transaminating), EC 1.4.1.14
   H(+) + NADH(2-) + 2-oxoglutarate + L-glutamine zwitterion <-> NAD(+) + 2 L-glutamate  (intracellular)
   Genes: MCC_01210 or MCC_07270

5. L-Glutamine amidohydrolase, EC 1.4.1.13, 1.4.7.1, 3.5.1.2, 3.5.1.38, 4.3.3.6, 6.3.5.4, 6.3.5.5
   H2O + L-glutamine zwitterion <-> NH4(+) + L-glutamate  (intracellular)
   Genes: MCC_04315

6. L-Glutamate:NADP+ oxidoreductase (transaminating), EC 1.4.1.13
   H(+) + 2-oxoglutarate + L-glutamine zwitterion + NADPH <-> NADP(+) + 2 L-glutamate  (intracellular)
   Genes: MCC_01210 or MCC_07270

7. L-Glutamate:NADP+ oxidoreductase (deaminating), EC 1.4.1.13, 1.4.1.2, 1.4.1.3, 1.4.1.4
   H2O + NADP(+) + L-glutamate <-> H(+) + NH4(+) + 2-oxoglutarate + NADPH  (intracellular)
   Genes: MCC_01210 or MCC_07270

8. L-Alanine:2-oxoglutarate aminotransferase, EC 2.6.1.2
   pyruvate + L-glutamate <-> 2-oxoglutarate + L-alanine zwitterion  (intracellular)
   Genes: MCC_01210

Subsystem: Alanine, aspartate and glutamate metabolism